Bacteroides sp. 3_1_33FAA (cgj-tang/MAMBO_MCMC_run): Butanoate metabolism
Organism: Bacteroides sp.
3 reactions and 5 genes.
The model file names no subsystems; reactions are grouped by the subsystem or pathway that their identifiers have in BiGG, VMH, KEGG or MetaCyc, so a group may be only a fragment of its pathway.

1. acetoin dehydrogenase complex (ACTNDH), EC 2.3.1.190
   (R)-Acetoin + CoA + NAD+ <-> acetaldehyde + Acetyl-CoA + H+ + NADH  (cytosol)
   Genes: 0000000.0.peg.1059 [g48] and 0000000.0.peg.1060 [g49] and 0000000.0.peg.1062 [g50]

2. Butyrate kinase, reversible (BUTKr), EC 2.7.2.7
   ATP + butyrate <-> ADP + Butanoyl phosphate  (cytosol)
   Genes: 0000000.0.peg.3236 [g166]

3. Phosphate butyryltransferase (EC 2.3.1.19) (PBUTT)
   Butanoyl-CoA + phosphate <-> Butanoyl phosphate + CoA  (cytosol)
   Genes: 0000000.0.peg.3235 [g538]